One subsystem of SoFBA (taritkonuntakiet/dphil-fba-models), a genome-scale metabolic model of an organism or community that the file does not name: 20 reactions and 17 genes.

reaction | equation | compartment | EC | gene rule | PMID
GLYOHMETRANS-RXN:NIL | THF + SER <-> GLY + METHYLENE-THF + H2O | mitochondrion | 2.1.2.1 | (SOLYC12G095930.1) or (SOLYC12G098490.1) or (SOLYC05G053810.2) or (SOLYC04G076790.2) or (SOLYC01G104000.2) or (SOLYC08G065490.2) or (SOLYC02G091560.2) | -
GCVMULTI-RXN:NIL | THF + NAD + GLY -> AMMONIUM + CARBON-DIOXIDE + NADH + METHYLENE-THF | mitochondrion | - | - | -
HOMOCYSMETB12-RXN:5-methyltetrahydrofolate--homocysteine S-methyltransferase | HOMO-CYS + 5-METHYL-THF -> THF + MET | compartment p | 2.1.1.13 | (SOLYC01G009180.2) or (SOLYC10G081510.1) | -
GLYOHMETRANS-RXN:NIL | SER + THF <-> METHYLENE-THF + GLY + H2O | compartment p | 2.1.2.1 | (SOLYC12G095930.1) or (SOLYC12G098490.1) or (SOLYC05G053810.2) or (SOLYC04G076790.2) or (SOLYC01G104000.2) or (SOLYC08G065490.2) or (SOLYC02G091560.2) | -
FORMYLTHFDEFORMYL-RXN:Formyltetrahydrofolate deformylase | H2O + 10-FORMYL-THF -> H+ + FORMATE + THF | compartment p | 3.5.1.10 | (SOLYC02G091290.2) or (SOLYC06G060770.2) or (SOLYC08G078490.2) | -
GLYOHMETRANS-RXN:NIL | THF + SER <-> H2O + METHYLENE-THF + GLY | mitochondrion | 2.1.2.1 | (SOLYC12G095930.1) or (SOLYC12G098490.1) or (SOLYC05G053810.2) or (SOLYC04G076790.2) or (SOLYC01G104000.2) or (SOLYC08G065490.2) or (SOLYC02G091560.2) | -
GCVMULTI-RXN:NIL | THF + NAD + GLY -> CARBON-DIOXIDE + METHYLENE-THF + NADH + AMMONIUM | mitochondrion | - | - | -
HOMOCYSMETB12-RXN:5-methyltetrahydrofolate--homocysteine S-methyltransferase | 5-METHYL-THF + HOMO-CYS -> THF + MET | compartment p | 2.1.1.13 | (SOLYC01G009180.2) or (SOLYC10G081510.1) | -
GLYOHMETRANS-RXN:NIL | THF + SER <-> GLY + METHYLENE-THF + H2O | compartment p | 2.1.2.1 | (SOLYC12G095930.1) or (SOLYC12G098490.1) or (SOLYC05G053810.2) or (SOLYC04G076790.2) or (SOLYC01G104000.2) or (SOLYC08G065490.2) or (SOLYC02G091560.2) | -
FORMYLTHFDEFORMYL-RXN:Formyltetrahydrofolate deformylase | H2O + 10-FORMYL-THF -> THF + FORMATE + H+ | compartment p | 3.5.1.10 | (SOLYC02G091290.2) or (SOLYC06G060770.2) or (SOLYC08G078490.2) | -
GLYOHMETRANS-RXN:NIL | THF + SER <-> METHYLENE-THF + H2O + GLY | cytosol | 2.1.2.1 | (SOLYC12G095930.1) or (SOLYC12G098490.1) or (SOLYC05G053810.2) or (SOLYC04G076790.2) or (SOLYC01G104000.2) or (SOLYC08G065490.2) or (SOLYC02G091560.2) | -
1.5.1.20-RXN:Methylenetetrahydrofolate reductase (NADPH) | METHYLENE-THF + NADH + H+ -> 5-METHYL-THF + NAD | cytosol | 1.5.1.20 | (SOLYC11G008870.1) or (SOLYC05G055730.2) | -
HOMOCYSMETB12-RXN:5-methyltetrahydrofolate--homocysteine S-methyltransferase | 5-METHYL-THF + HOMO-CYS -> MET + THF | cytosol | 2.1.1.13 | (SOLYC01G009180.2) or (SOLYC10G081510.1) | -
METHYLENETHFDEHYDROG-NADP-RXN:Methylenetetrahydrofolate dehydrogenase (NADP+) | METHYLENE-THF + NADP -> NADPH + 5-10-METHENYL-THF | cytosol | 1.5.1.5 | (SOLYC10G080970.1) or (SOLYC08G048240.2) or (SOLYC01G094280.2) | -
METHENYLTHFCYCLOHYDRO-RXN:Methenyltetrahydrofolate cyclohydrolase | 5-10-METHENYL-THF + H2O -> 10-FORMYL-THF + H+ | cytosol | 3.5.4.9 | (SOLYC10G080970.1) or (SOLYC08G048240.2) or (SOLYC01G094280.2) | -
GLYOHMETRANS-RXN:NIL | SER + THF <-> GLY + H2O + METHYLENE-THF | cytosol | 2.1.2.1 | (SOLYC12G095930.1) or (SOLYC12G098490.1) or (SOLYC05G053810.2) or (SOLYC04G076790.2) or (SOLYC01G104000.2) or (SOLYC08G065490.2) or (SOLYC02G091560.2) | -
1.5.1.20-RXN:Methylenetetrahydrofolate reductase (NADPH) | H+ + METHYLENE-THF + NADH -> NAD + 5-METHYL-THF | cytosol | 1.5.1.20 | (SOLYC11G008870.1) or (SOLYC05G055730.2) | -
HOMOCYSMETB12-RXN:5-methyltetrahydrofolate--homocysteine S-methyltransferase | HOMO-CYS + 5-METHYL-THF -> THF + MET | cytosol | 2.1.1.13 | (SOLYC01G009180.2) or (SOLYC10G081510.1) | -
METHYLENETHFDEHYDROG-NADP-RXN:Methylenetetrahydrofolate dehydrogenase (NADP+) | NADP + METHYLENE-THF -> NADPH + 5-10-METHENYL-THF | cytosol | 1.5.1.5 | (SOLYC10G080970.1) or (SOLYC08G048240.2) or (SOLYC01G094280.2) | -
METHENYLTHFCYCLOHYDRO-RXN:Methenyltetrahydrofolate cyclohydrolase | 5-10-METHENYL-THF + H2O -> H+ + 10-FORMYL-THF | cytosol | 3.5.4.9 | (SOLYC10G080970.1) or (SOLYC08G048240.2) or (SOLYC01G094280.2) | -

Subsystem: formylTHF biosynthesis I